# Biosynthesis of nucleotide sugars - Eggerthella sp. YY7918
KEGG pathway eyy01250
Organism: Eggerthella sp. YY7918 (Prokaryotes > Bacteria > Actinomycetota > Eggerthella)
Derived from the reference map by orthology, which does not show that the pathway is active here.
Class: Pathway map

UDP-MurNAc biosynthesis, Fru-6P => UDP-MurNAc (module M00995, complete in this genome):
1) D-Fructose 6-phosphate => D-Glucosamine 6-phosphate. L-Glutamine + D-Fructose 6-phosphate <=> L-Glutamate + D-Glucosamine 6-phosphate (R00768, EC 2.6.1.16). Catalysed by glutamine---fructose-6-phosphate transaminase (isomerizing): EGYY_21820.
2) D-Glucosamine 6-phosphate => alpha-D-Glucosamine 1-phosphate. alpha-D-Glucosamine 1-phosphate <=> D-Glucosamine 6-phosphate (R02060, EC 5.4.2.10). Catalysed by phosphoglucosamine mutase: EGYY_07390.
3) alpha-D-Glucosamine 1-phosphate => N-Acetyl-alpha-D-glucosamine 1-phosphate. Acetyl-CoA + alpha-D-Glucosamine 1-phosphate <=> CoA + N-Acetyl-alpha-D-glucosamine 1-phosphate (R05332, EC 2.3.1.157). Catalysed by bifunctional UDP-N-acetylglucosamine pyrophosphorylase / glucosamine-1-phosphate N-acetyltransferase: EGYY_01870.
4) N-Acetyl-alpha-D-glucosamine 1-phosphate => UDP-N-acetyl-alpha-D-glucosamine. UTP + N-Acetyl-alpha-D-glucosamine 1-phosphate <=> Diphosphate + UDP-N-acetyl-alpha-D-glucosamine (R00416, EC 2.7.7.23). Catalysed by bifunctional UDP-N-acetylglucosamine pyrophosphorylase / glucosamine-1-phosphate N-acetyltransferase: EGYY_01870.
5) UDP-N-acetyl-alpha-D-glucosamine => UDP-N-acetyl-3-(1-carboxyvinyl)-D-glucosamine. Phosphoenolpyruvate + UDP-N-acetyl-alpha-D-glucosamine <=> UDP-N-acetyl-3-(1-carboxyvinyl)-D-glucosamine + Orthophosphate (R00660, EC 2.5.1.7). Catalysed by UDP-N-acetylglucosamine 1-carboxyvinyltransferase: EGYY_10480.
6) UDP-N-acetyl-3-(1-carboxyvinyl)-D-glucosamine => UDP-N-acetylmuramate. UDP-N-acetylmuramate + NAD+ <=> UDP-N-acetyl-3-(1-carboxyvinyl)-D-glucosamine + NADH + H+ (R03191, EC 1.3.1.98). Catalysed by UDP-N-acetylmuramate dehydrogenase: MurB (EGYY_09610), EGYY_12820. Alternatively: UDP-N-acetylmuramate + NADP+ <=> UDP-N-acetyl-3-(1-carboxyvinyl)-D-glucosamine + NADPH + H+ (R03192, EC 1.3.1.98). Catalysed by UDP-N-acetylmuramate dehydrogenase: MurB, EGYY_12820.

dTDP-L-Rha biosynthesis, Glc-1P => dTDP-L-Rha (module M00793, complete in this genome):
1) D-Glucose 1-phosphate => dTDP-glucose. dTTP + D-Glucose 1-phosphate <=> Diphosphate + dTDP-glucose (R02328, EC 2.7.7.24). Catalysed by glucose-1-phosphate thymidylyltransferase: EGYY_09200.
2) dTDP-glucose => dTDP-4-oxo-6-deoxy-D-glucose. dTDP-glucose <=> dTDP-4-oxo-6-deoxy-D-glucose + H2O (R06513, EC 4.2.1.46). Catalysed by dTDP-glucose 4,6-dehydratase: EGYY_09220.
3) dTDP-4-oxo-6-deoxy-D-glucose <=> dTDP-4-dehydro-beta-L-rhamnose (R06514, EC 5.1.3.13). Catalysed by dTDP-4-dehydrorhamnose 3,5-epimerase: EGYY_09230.
4) dTDP-4-dehydro-beta-L-rhamnose => dTDP-L-rhamnose. dTDP-L-rhamnose + NADP+ <=> dTDP-4-dehydro-beta-L-rhamnose + NADPH + H+ (R02777, EC 1.1.1.133). Catalysed by dTDP-4-dehydrorhamnose reductase: EGYY_09210.

UDP-Gal biosynthesis, Gal => UDP-Gal (module M00554, complete in this genome):
1) alpha-D-Galactose => alpha-D-Galactose 1-phosphate. ATP + alpha-D-Galactose <=> ADP + alpha-D-Galactose 1-phosphate (R01092, EC 2.7.1.6). Catalysed by galactokinase: EGYY_21410.
2) alpha-D-Galactose 1-phosphate => UDP-alpha-D-galactose. UDP-glucose + alpha-D-Galactose 1-phosphate <=> D-Glucose 1-phosphate + UDP-alpha-D-galactose (R00955, EC 2.7.7.12). Catalysed by UDPglucose--hexose-1-phosphate uridylyltransferase: EGYY_21400.

UDP-ManNAcA biosynthesis, UDP-GlcNAc => UDP-ManNAcA (module M01014, complete in this genome):
1) UDP-N-acetyl-alpha-D-glucosamine <=> UDP-N-acetyl-D-mannosamine (R00420, EC 5.1.3.14). Catalysed by UDP-N-acetylglucosamine 2-epimerase (non-hydrolysing): EGYY_07130.
2) UDP-N-acetyl-D-mannosamine => UDP-N-acetyl-D-mannosaminouronate. UDP-N-acetyl-D-mannosamine + 2 NAD+ + H2O <=> UDP-N-acetyl-D-mannosaminouronate + 2 NADH + 2 H+ (R03317, EC 1.1.1.336). Catalysed by UDP-N-acetyl-D-mannosaminuronic acid dehydrogenase: EGYY_07120.

UDP-Galf biosynthesis, UDP-Glc => UDP-Galf (module M01004, complete in this genome):
1) UDP-glucose <=> UDP-alpha-D-galactose (R00291, EC 5.1.3.2). Catalysed by UDP-glucose 4-epimerase: GalE (EGYY_29080).
2) UDP-alpha-D-galactose <=> UDP-alpha-D-galactofuranose (R00505, EC 5.4.99.9). Catalysed by UDP-galactopyranose mutase: Glf (EGYY_13160).

CMP-Pse5Ac7Ac biosynthesis, UDP-GlcNAc => CMP-Pse5Ac7Ac (module M01007, partly present):
1) UDP-N-acetyl-alpha-D-glucosamine => UDP-2-acetamido-2,6-dideoxy-beta-L-arabino-hexos-4-ulose. UDP-N-acetyl-alpha-D-glucosamine <=> UDP-2-acetamido-2,6-dideoxy-beta-L-arabino-hexos-4-ulose + H2O (R09697, EC 4.2.1.115). Catalysed by UDP-N-acetylglucosamine 4,6-dehydratase: EGYY_09090.
2) UDP-2-acetamido-2,6-dideoxy-beta-L-arabino-hexos-4-ulose => UDP-4-amino-4,6-dideoxy-N-acetyl-beta-L-altrosamine. Reaction R09825. No gene is listed for this step.
3) UDP-4-amino-4,6-dideoxy-N-acetyl-beta-L-altrosamine => UDP-2,4-bis(acetamido)-2,4,6-trideoxy-beta-L-altropyranose. Reaction R09842. No gene is listed for this step.
4) UDP-2,4-bis(acetamido)-2,4,6-trideoxy-beta-L-altropyranose => 2,4-Bis(acetamido)-2,4,6-trideoxy-beta-L-altropyranose. Reaction R09834. No gene is listed for this step.
5) 2,4-Bis(acetamido)-2,4,6-trideoxy-beta-L-altropyranose => Pseudaminic acid. 2,4-Bis(acetamido)-2,4,6-trideoxy-beta-L-altropyranose + Phosphoenolpyruvate + H2O <=> Pseudaminic acid + Orthophosphate (R09841, EC 2.5.1.97). Catalysed by pseudaminic acid synthase: EGYY_09060.
6) Pseudaminic acid => CMP-pseudaminic acid. Pseudaminic acid + CTP <=> CMP-pseudaminic acid + Diphosphate (R09843, EC 2.7.7.81). Catalysed by pseudaminic acid cytidylyltransferase: NeuA (EGYY_09070).

UDP-Xyl/L-Ara biosynthesis, UDP-Glc => UDP-Xyl => UDP-L-Ala (module M00997, partly present):
1) UDP-glucose => UDP-glucuronate. UDP-glucose + H2O + 2 NAD+ <=> UDP-glucuronate + 2 NADH + 2 H+ (R00286, EC 1.1.1.22). Catalysed by UDPglucose 6-dehydrogenase: Ugd (EGYY_16600).
2) UDP-glucuronate => UDP-D-xylose. UDP-glucuronate <=> UDP-D-xylose + CO2 (R01384, EC 4.1.1.35). Catalysed by UDP-glucuronate decarboxylase: EGYY_16610.
3) UDP-D-xylose <=> UDP-L-arabinose. Reaction R01473. No gene is listed for this step.

GDP-D-Rha biosynthesis, GDP-Man => GDP-D-Rha (module M01018, partly present):
1) GDP-mannose => GDP-4-dehydro-6-deoxy-D-mannose. Reaction R00888. No gene is listed for this step.
2) GDP-4-dehydro-6-deoxy-D-mannose => GDP-6-deoxy-D-mannose. GDP-6-deoxy-D-mannose + NAD+ <=> GDP-4-dehydro-6-deoxy-D-mannose + NADH + H+ (R03397, EC 1.1.1.281). Catalysed by GDP-4-dehydro-6-deoxy-D-mannose reductase: Gmd (EGYY_07230). Alternatively: GDP-6-deoxy-D-mannose + NADP+ <=> GDP-4-dehydro-6-deoxy-D-mannose + NADPH + H+ (R03399, EC 1.1.1.281). Catalysed by GDP-4-dehydro-6-deoxy-D-mannose reductase: Gmd.

Further reactions:
  D-Glucose 1-phosphate => CDP-glucose. CTP + D-Glucose 1-phosphate <=> Diphosphate + CDP-glucose (R00956, EC 2.7.7.33). Catalysed by glucose-1-phosphate cytidylyltransferase: EGYY_16620.
  CDP-4-dehydro-6-deoxy-D-glucose => CDP-4-dehydro-3,6-dideoxy-D-glucose. CDP-4-dehydro-3,6-dideoxy-D-glucose + NAD+ + H2O <=> CDP-4-dehydro-6-deoxy-D-glucose + NADH + H+ (R03391, EC 1.17.1.1). Catalysed by CDP-4-dehydro-6-deoxyglucose reductase, E1: EGYY_07240, EGYY_16590.
  CDP-4-dehydro-6-deoxy-D-glucose => CDP-4-dehydro-3,6-dideoxy-D-glucose. CDP-4-dehydro-3,6-dideoxy-D-glucose + NADP+ + H2O <=> CDP-4-dehydro-6-deoxy-D-glucose + NADPH + H+ (R03392, EC 1.17.1.1). Catalysed by CDP-4-dehydro-6-deoxyglucose reductase, E1: EGYY_07240, EGYY_16590.
  D-glycero-alpha-D-manno-Heptose 7-phosphate => D-glycero-alpha-D-manno-Heptose 1,7-bisphosphate. D-glycero-alpha-D-manno-Heptose 7-phosphate + ATP <=> D-glycero-alpha-D-manno-Heptose 1,7-bisphosphate + ADP (R09770, EC 2.7.1.168). Catalysed by D-glycero-alpha-D-manno-heptose-7-phosphate kinase: EGYY_07210.
  D-Glucose 1-phosphate => UDP-glucose. UTP + D-Glucose 1-phosphate <=> Diphosphate + UDP-glucose (R00289, EC 2.7.7.9). Catalysed by UTP--glucose-1-phosphate uridylyltransferase: EGYY_02190.
  UDP-2-acetamido-4-dehydro-2,6-dideoxyglucose => UDP-2-acetamido-4-amino-2,4,6-trideoxy-D-galactose. UDP-2-acetamido-4-dehydro-2,6-dideoxyglucose + L-Glutamate <=> UDP-2-acetamido-4-amino-2,4,6-trideoxy-D-galactose + 2-Oxoglutarate (R13442, EC 2.6.1.-). Catalysed by UDP-4-amino-4,6-dideoxy-N-acetyl-beta-L-altrosamine / UDP-2-acetamido-4-dehydro-2,6-dideoxyglucose transaminase: EGYY_09380.
  GDP-4-dehydro-6-deoxy-D-mannose => GDP-L-fucose. GDP-L-fucose + NADP+ <=> GDP-4-dehydro-6-deoxy-D-mannose + NADPH + H+ (R05692, EC 1.1.1.271). Catalysed by GDP-L-fucose synthase: EGYY_07250.
  alpha-D-Glucose 6-phosphate <=> D-Fructose 6-phosphate (R13199, EC 5.3.1.9). Catalysed by glucose-6-phosphate isomerase: EGYY_01600.
  UDP-L-arabinose <=> UDP-L-arabinofuranose (R09009, EC 5.4.99.9). Catalysed by UDP-galactopyranose mutase: Glf.

Modules complete in this genome:
  UDP-Gal biosynthesis, Gal => UDP-Gal (M00554)
  dTDP-L-Rha biosynthesis, Glc-1P => dTDP-L-Rha (M00793)
  UDP-GlcNAc biosynthesis, prokaryotes, Fru-6P => UDP-GlcNAc (M00909)
  UDP-MurNAc biosynthesis, Fru-6P => UDP-MurNAc (M00995)
  UDP-ManNAcA biosynthesis, UDP-GlcNAc => UDP-ManNAcA (M01014)
  UDP-Galf biosynthesis, UDP-Glc => UDP-Galf (M01004)
